Biotin metabolism in Propionibacterium acnes KPA171202
Subsystem of AGORA 1.03 Propionibacterium acnes KPA171202, a genome-scale metabolic model of Propionibacterium acnes KPA171202. It holds 6 reactions and 6 genes.

1. 8-amino-7-oxononanoate synthase, EC 2.3.1.47
   L-alanine + H+ + Pimeloyl-CoA <-> 8-Amino-7-oxononanoate + CO2 + CoA  (cytosol)
   Genes: g.580.peg.1207

2. adenosylmethionine-8-amino-7-oxononanoate transaminase, EC 2.6.1.62
   8-Amino-7-oxononanoate + S-Adenosyl-L-methionine <-> S-Adenosyl-4-methylthio-2-oxobutanoate + 7,8-Diaminononanoate  (cytosol)
   Genes: 267747.1.peg.955

3. dethiobiotin synthase, EC 6.3.3.3
   ATP + CO2 + 7,8-Diaminononanoate -> ADP + Dethiobiotin + 3 H+ + phosphate  (cytosol)
   Genes: 267747.1.peg.956

4. Biotin synthase, EC 2.8.1.6
   S-Adenosyl-L-methionine + Dethiobiotin + Sulfur -> Biotin + 5-Deoxyadenosine + H+ + L-methionine  (cytosol)
   Genes: 267747.1.peg.1393

5. 8-amino-7-oxononanoate synthase (pimeloyl-ACP), EC 2.3.1.47
   L-alanine + H+ + Pimeloyl-ACP <-> 8-Amino-7-oxononanoate + acyl carrier protein + CO2  (cytosol)
   Genes: 267747.1.peg.1824

6. biotin-carboxyl-carrier-protein:carbon-dioxide ligase (ADP-forming)
   Holocarboxylase (biotin covalent bound to Lys residue of apoC) + ATP + Bicarbonate -> ADP + Carboxybiotin-carboxyl-carrier protein + H+ + phosphate  (cytosol)
   Genes: (g.580.peg.523) and (g.580.peg.523)

Genes: 267747.1.peg.955, g.580.peg.1207, 267747.1.peg.1824, g.580.peg.523, 267747.1.peg.1393, 267747.1.peg.956